Metabolic pathways - Aotus nancymaae (Ma's night monkey) (part 4 of 14)
KEGG pathway anan01100
Organism: Aotus nancymaae (Ma's night monkey) (Eukaryotes > Animals > Mammals > Primates)
Genes are placed on KEGG's reference pathway by orthology. The organism may not use every step.

Tetrahydrobiopterin biosynthesis, GTP => BH4 (module M00842, complete in this genome):
3) 2,5-Diaminopyrimidine nucleoside triphosphate <=> 2,5-Diamino-6-(5'-triphosphoryl-3',4'-trihydroxy-2'-oxopentyl)-amino-4-oxopyrimidine (R05048, EC 3.5.4.16). Catalysed by GTP cyclohydrolase IA: GCH1.
4) 2,5-Diamino-6-(5'-triphosphoryl-3',4'-trihydroxy-2'-oxopentyl)-amino-4-oxopyrimidine <=> 7,8-Dihydroneopterin 3'-triphosphate. 7,8-Dihydroneopterin 3'-triphosphate + H2O <=> 2,5-Diamino-6-(5'-triphosphoryl-3',4'-trihydroxy-2'-oxopentyl)-amino-4-oxopyrimidine (R04639, EC 3.5.4.16). Catalysed by GTP cyclohydrolase IA: GCH1.
5) 7,8-Dihydroneopterin 3'-triphosphate <=> 6-Pyruvoyltetrahydropterin. 7,8-Dihydroneopterin 3'-triphosphate <=> 6-Pyruvoyltetrahydropterin + Triphosphate (R04286, EC 4.2.3.12). Catalysed by 6-pyruvoyltetrahydropterin/6-carboxytetrahydropterin synthase: 105720753, PTS (105729610).
6) 6-Pyruvoyltetrahydropterin <=> Tetrahydrobiopterin. Tetrahydrobiopterin + 2 NADP+ <=> 6-Pyruvoyltetrahydropterin + 2 NADPH + 2 H+ (R08208, EC 1.1.1.153). Catalysed by sepiapterin reductase: SPR (105733333).

Pyrimidine deoxyribonucleotide biosynthesis, UDP => dTTP (module M00938, complete in this genome):
1) UDP <=> dUDP. Reaction R02018 (RRM1, RRM2, RRM2B), as in step 7 of module M00053.
2) dUDP <=> dUTP. Reaction R02331 (105707911, NME3, NME7, 105718623, 105723042, 105724749, 105724750, NME4, NME6, 105733361, 110567725, 135269100, 135269102, AK9), as in step 8 of module M00053.
3) dUTP <=> dUMP. dUTP + H2O <=> dUMP + Diphosphate (R02100, EC 3.6.1.23). Catalysed by dUTP diphosphatase: DUT (105710101), 105730970.
4) dUMP <=> dTMP. dUMP + 5,10-Methylenetetrahydrofolate <=> Dihydrofolate + dTMP (R02101, EC 2.1.1.45). Catalysed by thymidylate synthase: TYMS (105712101), 135276926.
5) dTMP <=> dTDP. ATP + dTMP <=> ADP + dTDP (R02094, EC 2.7.4.9). Catalysed by dTMP kinase: DTYMK (105705508), 105713917.
6) dTDP <=> dTTP. ATP + dTDP <=> ADP + dTTP (R02093, EC 2.7.4.6). Catalysed by nucleoside-diphosphate kinase: 105707911, NME3, NME7, 105718623, 105723042, 105724749, 105724750, NME4, NME6, 105733361, 110567725, 135269100, 135269102; adenylate/nucleoside-diphosphate kinase: AK9.

C21-Steroid hormone biosynthesis, progesterone => cortisol/cortisone (module M00109, complete in this genome):
1) Progesterone <=> 17alpha-Hydroxyprogesterone. Progesterone + [Reduced NADPH---hemoprotein reductase] + Oxygen <=> 17alpha-Hydroxyprogesterone + [Oxidized NADPH---hemoprotein reductase] + H2O (R02211, EC 1.14.14.19). Catalysed by steroid 17alpha-monooxygenase / 17alpha-hydroxyprogesterone deacetylase: CYP17A1.
2) 17alpha-Hydroxyprogesterone <=> 11-Deoxycortisol. 17alpha-Hydroxyprogesterone + [Reduced NADPH---hemoprotein reductase] + Oxygen <=> 11-Deoxycortisol + [Oxidized NADPH---hemoprotein reductase] + H2O (R03326, EC 1.14.14.16). Catalysed by steroid 21-monooxygenase: CYP21A2 (105706379).
3) 11-Deoxycortisol <=> Cortisol. 11-Deoxycortisol + 2 Reduced ferredoxin + Oxygen + 2 H+ <=> Cortisol + 2 Oxidized ferredoxin + H2O (R02843, EC 1.14.15.4). Catalysed by steroid 11beta-monooxygenase: CYP11B1 (105728099); steroid 11beta-monooxygenase / corticosterone 18-monooxygenase: CYP11B2 (105728086).
4) Cortisol <=> Cortisone. Cortisol + NAD+ <=> Cortisone + NADH + H+ (R02834, EC 1.1.1.-). Catalysed by corticosteroid 11-beta-dehydrogenase isozyme 2: HSD11B2 (105727956). Alternatively: Cortisol + NADP+ <=> Cortisone + NADPH + H+ (R02836, EC 1.1.1.146). Catalysed by corticosteroid 11-beta-dehydrogenase isozyme 1: HSD11B1L (105705945), HSD11B1 (105722070).

Urea cycle (module M00029, complete in this genome):
1) Ammonia <=> Carbamoyl phosphate. 2 ATP + Ammonia + CO2 + H2O <=> 2 ADP + Orthophosphate + Carbamoyl phosphate (R00149, EC 6.3.4.16). Catalysed by carbamoyl-phosphate synthase (ammonia): CPS1 (105712873).
2) Carbamoyl phosphate + L-Ornithine <=> L-Citrulline. Carbamoyl phosphate + L-Ornithine <=> Orthophosphate + L-Citrulline (R01398, EC 2.1.3.3). Catalysed by ornithine carbamoyltransferase: OTC (105714217).
3) L-Citrulline + L-Aspartate <=> N-(L-Arginino)succinate. ATP + L-Citrulline + L-Aspartate <=> AMP + Diphosphate + N-(L-Arginino)succinate (R01954, EC 6.3.4.5). Catalysed by argininosuccinate synthase: ASS1 (105721116).
4) N-(L-Arginino)succinate <=> L-Arginine + Fumarate. N-(L-Arginino)succinate <=> Fumarate + L-Arginine (R01086, EC 4.3.2.1). Catalysed by argininosuccinate lyase: ASL (105714943).
5) L-Arginine <=> L-Ornithine + Urea. L-Arginine + H2O <=> L-Ornithine + Urea (R00551, EC 3.5.3.1). Catalysed by arginase: ARG2 (105707184), ARG1 (105721310).

Guanine ribonucleotide biosynthesis, IMP => GDP,GTP (module M00050, complete in this genome):
1) IMP <=> Xanthosine 5'-phosphate. IMP + NAD+ + H2O <=> Xanthosine 5'-phosphate + NADH + H+ (R01130, EC 1.1.1.205). Catalysed by IMP dehydrogenase: IMPDH2 (105727676), IMPDH1 (105732087).
2) Xanthosine 5'-phosphate <=> GMP. ATP + Xanthosine 5'-phosphate + Ammonia <=> AMP + Diphosphate + GMP (R01230, EC 6.3.5.2). Catalysed by GMP synthase (glutamine-hydrolysing): GMPS (105713597). Alternatively: ATP + Xanthosine 5'-phosphate + L-Glutamine + H2O <=> AMP + Diphosphate + GMP + L-Glutamate (R01231, EC 6.3.5.2). Catalysed by GMP synthase (glutamine-hydrolysing): GMPS.
3) GMP <=> GDP. ATP + GMP <=> ADP + GDP (R00332, EC 2.7.4.8). Catalysed by guanylate kinase: GUK1 (105731094).
4) GDP <=> GTP. ATP + GDP <=> ADP + GTP (R00330, EC 2.7.4.6). Catalysed by nucleoside-diphosphate kinase: 105707911, NME3, NME7, 105718623, 105723042, 105724749, 105724750, NME4, NME6, 105733361, 110567725, 135269100, 135269102; adenylate/nucleoside-diphosphate kinase: AK9.

Pyrimidine ribonucleotide biosynthesis, UMP => UDP/UTP,CDP/CTP (module M00052, complete in this genome):
1) UMP <=> UDP. ATP + UMP <=> ADP + UDP (R00158, EC 2.7.4.14). Catalysed by UMP-CMP kinase: CMPK1 (105705131), 105718843; UMP-CMP kinase 2, mitochondrial: CMPK2 (105709819).
2) UDP <=> UTP. ATP + UDP <=> ADP + UTP (R00156, EC 2.7.4.6). Catalysed by nucleoside-diphosphate kinase: 105707911, NME3, NME7, 105718623, 105723042, 105724749, 105724750, NME4, NME6, 105733361, 110567725, 135269100, 135269102; adenylate/nucleoside-diphosphate kinase: AK9.
3) UTP <=> CTP. ATP + UTP + Ammonia <=> ADP + Orthophosphate + CTP (R00571, EC 6.3.4.2). Catalysed by CTP synthase: CTPS1 (105705038), CTPS2 (105705533). Alternatively: ATP + UTP + L-Glutamine + H2O <=> ADP + Orthophosphate + CTP + L-Glutamate (R00573, EC 6.3.4.2). Catalysed by CTP synthase: CTPS1, CTPS2.
4) CTP <=> CDP. ATP + CDP <=> ADP + CTP (R00570, EC 2.7.4.6). Catalysed by nucleoside-diphosphate kinase: 105707911, NME3, NME7, 105718623, 105723042, 105724749, 105724750, NME4, NME6, 105733361, 110567725, 135269100, 135269102; adenylate/nucleoside-diphosphate kinase: AK9.

C1-unit interconversion, eukaryotes (module M00141, complete in this genome):
1) Tetrahydrofolate <=> 5,10-Methylenetetrahydrofolate. 5,10-Methylenetetrahydrofolate + Glycine + H2O <=> Tetrahydrofolate + L-Serine (R00945, EC 2.1.2.1). Catalysed by glycine hydroxymethyltransferase: SHMT1 (105707728), SHMT2 (105729080).
2) 5,10-Methylenetetrahydrofolate <=> 5,10-Methenyltetrahydrofolate. 5,10-Methylenetetrahydrofolate + NADP+ <=> 5,10-Methenyltetrahydrofolate + NADPH (R01220, EC 1.5.1.5). Catalysed by methylenetetrahydrofolate dehydrogenase (NADP+) / methenyltetrahydrofolate cyclohydrolase / formyltetrahydrofolate synthetase: MTHFD1 (105725183). Alternatively: 5,10-Methylenetetrahydrofolate + NAD+ <=> 5,10-Methenyltetrahydrofolate + NADH (R01218, EC 1.5.1.15). Catalysed by methylenetetrahydrofolate dehydrogenase(NAD+) / 5,10-methenyltetrahydrofolate cyclohydrolase: MTHFD2 (105717169), MTHFD2L (105725373).
3) 5,10-Methenyltetrahydrofolate <=> 10-Formyltetrahydrofolate. 5,10-Methenyltetrahydrofolate + H2O <=> 10-Formyltetrahydrofolate + H+ (R01655, EC 3.5.4.9). Catalysed by methylenetetrahydrofolate dehydrogenase (NADP+) / methenyltetrahydrofolate cyclohydrolase / formyltetrahydrofolate synthetase: MTHFD1; methylenetetrahydrofolate dehydrogenase(NAD+) / 5,10-methenyltetrahydrofolate cyclohydrolase: MTHFD2, MTHFD2L.
4) 10-Formyltetrahydrofolate <=> Tetrahydrofolate. Tetrahydrofolate + Formate + ATP <=> ADP + Orthophosphate + 10-Formyltetrahydrofolate (R00943, EC 6.3.4.3). Catalysed by methylenetetrahydrofolate dehydrogenase (NADP+) / methenyltetrahydrofolate cyclohydrolase / formyltetrahydrofolate synthetase: MTHFD1; monofunctional C1-tetrahydrofolate synthase, mitochondrial: MTHFD1L (105717818).

Catecholamine biosynthesis, tyrosine => dopamine => noradrenaline => adrenaline (module M00042, complete in this genome):
1) L-Tyrosine <=> 3,4-Dihydroxy-L-phenylalanine. L-Tyrosine + Oxygen <=> 3,4-Dihydroxy-L-phenylalanine + H2O (R00731, EC 1.14.18.1). Catalysed by tyrosinase: TYR (105711938). Alternatively: Tetrahydrobiopterin + L-Tyrosine + Oxygen <=> 3,4-Dihydroxy-L-phenylalanine + Dihydrobiopterin + H2O (R01815, EC 1.14.16.2). Catalysed by tyrosine 3-monooxygenase: TH (105719891).
2) 3,4-Dihydroxy-L-phenylalanine <=> Dopamine. 3,4-Dihydroxy-L-phenylalanine <=> Dopamine + CO2 (R02080, EC 4.1.1.28). Catalysed by aromatic-L-amino-acid/L-tryptophan decarboxylase: DDC (105721740).
3) Dopamine <=> L-Noradrenaline. Dopamine + 2 Ascorbate + Oxygen <=> L-Noradrenaline + 2 Monodehydroascorbate + H2O (R02535, EC 1.14.17.1). Catalysed by dopamine beta-monooxygenase: DBH (105712191).
4) L-Noradrenaline <=> L-Adrenaline. S-Adenosyl-L-methionine + L-Noradrenaline <=> S-Adenosyl-L-homocysteine + L-Adrenaline (R02533, EC 2.1.1.28). Catalysed by phenylethanolamine N-methyltransferase: PNMT (105717098).

Sphingosine biosynthesis (module M00099, complete in this genome):
1) Palmitoyl-CoA <=> 3-Dehydrosphinganine. Palmitoyl-CoA + L-Serine <=> 3-Dehydrosphinganine + CoA + CO2 (R01281, EC 2.3.1.50). Catalysed by serine palmitoyltransferase: SPTLC1 (105730785), SPTLC3 (105732772), SPTLC2 (105734148).
2) 3-Dehydrosphinganine <=> Sphinganine. Sphinganine + NADP+ <=> 3-Dehydrosphinganine + NADPH + H+ (R02978, EC 1.1.1.102). Catalysed by 3-dehydrosphinganine reductase: KDSR (105712963).
3) Sphinganine <=> Dihydroceramide. Acyl-CoA + Sphinganine <=> CoA + Dihydroceramide (R06517, EC 2.3.1.291, 2.3.1.297, 2.3.1.298, 2.3.1.299). Catalysed by sphingoid base N-stearoyltransferase: CERS1 (105716356); sphingoid base N-palmitoyltransferase: CERS6 (105708871), CERS5 (105709374); very-long-chain ceramide synthase: CERS4 (105705806), CERS2 (105724225), 110569295; very-long-chain ceramide synthase / ultra-long-chain ceramide synthase: CERS3 (105707616).
4) Dihydroceramide <=> N-Acylsphingosine. Dihydroceramide + 2 Ferrocytochrome b5 + Oxygen + 2 H+ <=> N-Acylsphingosine + 2 Ferricytochrome b5 + 2 H2O (R06519, EC 1.14.19.17). Catalysed by sphingolipid 4-desaturase/C4-monooxygenase: DEGS1 (105722304), DEGS2 (105730201).
5) N-Acylsphingosine <=> Sphingosine. N-Acylsphingosine + H2O <=> Fatty acid + Sphingosine (R01494, EC 3.5.1.23). Catalysed by acid ceramidase: ASAH1 (105705315); neutral ceramidase: 105727592.

N-glycan precursor trimming (module M00073, complete in this genome):
1) (Glc)3 (GlcNAc)2 (Man)9 (Asn)1 <=> (Glc)2 (GlcNAc)2 (Man)9 (Asn)1. H2O + G00009 <=> beta-D-Glucose + G00171 (R05979, EC 3.2.1.106). Catalysed by mannosyl-oligosaccharide glucosidase: MOGS (105717155).
2) (Glc)2 (GlcNAc)2 (Man)9 (Asn)1 <=> (Glc)1 (GlcNAc)2 (Man)9 (Asn)1. H2O + G00171 <=> D-Glucose + G00010 (R05980, EC 3.2.1.207). Catalysed by mannosyl-oligosaccharide alpha-1,3-glucosidase: GANAB (105718643).
3) (Glc)1 (GlcNAc)2 (Man)9 (Asn)1 <=> (GlcNAc)2 (Man)9 (Asn)1. H2O + G00010 <=> D-Glucose + G00011 (R05981, EC 3.2.1.207). Catalysed by mannosyl-oligosaccharide alpha-1,3-glucosidase: GANAB.
4) (GlcNAc)2 (Man)9 (Asn)1 <=> (GlcNAc)2 (Man)8 (Asn)1. H2O + G00011 <=> D-Mannose + G10694 (R06722, EC 3.2.1.209). Catalysed by endoplasmic reticulum Man9GlcNAc2 1,2-alpha-mannosidase: MAN1B1 (105712240).
5) (GlcNAc)2 (Man)8 (Asn)1 <=> (GlcNAc)2 (Man)5 (Asn)1. G10694 + 3 H2O <=> G00012 + 3 D-Mannose (R12479, EC 3.2.1.113). Catalysed by mannosyl-oligosaccharide alpha-1,2-mannosidase: MAN1C1 (105708513), MAN1A1 (105715664), MAN1A2 (105721719).

Keratan sulfate degradation (module M00079, complete in this genome):
1) Keratan sulfate <=> (Gal)2 (GlcNAc)2 (S)3. Reaction R07805. No gene is listed for this step.
2) (Gal)2 (GlcNAc)2 (S)3 <=> (Gal)2 (GlcNAc)2 (S)2. G01945 + H2O <=> G01977 + Sulfate (R07806, EC 3.1.6.4). Catalysed by N-acetylgalactosamine-6-sulfatase: GALNS (105726550).
3) (Gal)2 (GlcNAc)2 (S)2 <=> (Gal)1 (GlcNAc)2 (S)2. G01977 + H2O <=> G13073 + D-Galactose (R07807, EC 3.2.1.23). Catalysed by beta-galactosidase: GLB1 (105705551).
4) (Gal)1 (GlcNAc)2 (S)2 <=> (Gal)1 (GlcNAc)2 (S)1. G13073 + H2O <=> G13074 + Sulfate (R07808, EC 3.1.6.14). Catalysed by N-acetylglucosamine-6-sulfatase: GNS.
5) (Gal)1 (GlcNAc)2 (S)1 <=> (Gal)1 (GlcNAc)1 (S)1. G13074 + H2O <=> G01391 + N-Acetyl-D-glucosamine (R07809, EC 3.2.1.52). Catalysed by hexosaminidase: CELF6 (105716563), HEXB (105723908).
* Alternative to steps 4-5: (Gal)1 (GlcNAc)2 (S)2 <=> (Gal)1 (GlcNAc)1 (S)1. G13073 + H2O <=> G01391 + N-Acetyl-D-glucosamine 6-sulfate (R07810, EC 3.2.1.52). Catalysed by hexosaminidase: CELF6, HEXB.

Molybdenum cofactor biosynthesis, GTP => molybdenum cofactor (module M00880, complete in this genome):
1) GTP <=> (8S)-3',8-Cyclo-7,8-dihydroguanosine 5'-triphosphate. GTP + S-Adenosyl-L-methionine + Reduced acceptor <=> (8S)-3',8-Cyclo-7,8-dihydroguanosine 5'-triphosphate + 5'-Deoxyadenosine + L-Methionine + Acceptor (R09394, EC 4.1.99.22). Catalysed by GTP 3',8-cyclase / cyclic pyranopterin monophosphate synthase: MOCS1 (105725351).
2) (8S)-3',8-Cyclo-7,8-dihydroguanosine 5'-triphosphate <=> Precursor Z. (8S)-3',8-Cyclo-7,8-dihydroguanosine 5'-triphosphate + H2O <=> Precursor Z + Diphosphate (R11372, EC 4.6.1.17). Catalysed by GTP 3',8-cyclase / cyclic pyranopterin monophosphate synthase: MOCS1.
3) Precursor Z <=> Molybdopterin. Precursor Z + 2 Thiocarboxy-[sulfur-carrier protein] <=> Molybdopterin + 2 Sulfur-carrier protein (R09395, EC 2.8.1.12). Catalysed by molybdopterin synthase catalytic subunit: MOCS2 (105715276).
4) Molybdopterin <=> Adenylated molybdopterin. ATP + Molybdopterin <=> Diphosphate + Adenylated molybdopterin (R09726, EC 2.7.7.75). Catalysed by gephyrin: GPHN (105707199).
5) Adenylated molybdopterin <=> Molybdoenzyme molybdenum cofactor. Adenylated molybdopterin + Molybdate <=> Molybdoenzyme molybdenum cofactor + AMP + H2O (R09735, EC 2.10.1.1). Catalysed by gephyrin: GPHN.

Guanine ribonucleotide degradation, GMP => Urate (module M00959, complete in this genome):
1) GMP <=> Guanosine. GMP + H2O <=> Guanosine + Orthophosphate (R01227, EC 3.1.3.5). Catalysed by 5'-nucleotidase: NT5C1B; 5'-nucleotidase: NT5E.
2) Guanosine <=> Guanine. Guanosine + Orthophosphate <=> Guanine + alpha-D-Ribose 1-phosphate (R02147, EC 2.4.2.1). Catalysed by purine-nucleoside phosphorylase: PNP; purine-nucleoside/S-methyl-5'-thioadenosine phosphorylase / adenosine deaminase: LACC1.
3) Guanine <=> Xanthine. Guanine + H2O <=> Xanthine + Ammonia (R01676, EC 3.5.4.3). Catalysed by guanine deaminase: GDA (105718616).
4) Xanthine <=> Urate. Reaction R02103 (XDH), as in step 7 of module M00958. Alternatively: Reaction R02107 (XDH), as in step 7 of module M00958.

CMP-Neu5Ac/Neu5Gc biosynthesis, animals, UDP-GlcNAc => CMP-Neu5Ac => CMP-Neu5Gc (module M00955, complete in this genome):
1) UDP-N-acetyl-alpha-D-glucosamine <=> N-Acetyl-D-mannosamine. UDP-N-acetyl-alpha-D-glucosamine + H2O <=> N-Acetyl-D-mannosamine + UDP (R00414, EC 3.2.1.183). Catalysed by bifunctional UDP-N-acetylglucosamine 2-epimerase / N-acetylmannosamine kinase: GNE (105724614).
2) N-Acetyl-D-mannosamine <=> N-Acetyl-D-mannosamine 6-phosphate. ATP + N-Acetyl-D-mannosamine <=> ADP + N-Acetyl-D-mannosamine 6-phosphate (R02705, EC 2.7.1.60). Catalysed by bifunctional UDP-N-acetylglucosamine 2-epimerase / N-acetylmannosamine kinase: GNE.
3) N-Acetyl-D-mannosamine 6-phosphate <=> N-Acetylneuraminate 9-phosphate. N-Acetylneuraminate 9-phosphate + Orthophosphate <=> N-Acetyl-D-mannosamine 6-phosphate + Phosphoenolpyruvate + H2O (R04435, EC 2.5.1.56, 2.5.1.57). Catalysed by sialic acid synthase: NANS (105733368).
4) N-Acetylneuraminate 9-phosphate <=> N-Acetylneuraminate. N-Acetylneuraminate 9-phosphate + H2O <=> N-Acetylneuraminate + Orthophosphate (R01805, EC 3.1.3.29). Catalysed by N-acylneuraminate-9-phosphatase: NANP (105728303).
5) N-Acetylneuraminate <=> CMP-N-acetylneuraminate. CTP + N-Acetylneuraminate <=> Diphosphate + CMP-N-acetylneuraminate (R01117, EC 2.7.7.43). Catalysed by N-acylneuraminate/3-deoxy-D-glycero-D-galacto-nononate cytidylyltransferase: CMAS (105720544).
6) CMP-N-acetylneuraminate <=> CMP-N-glycoloylneuraminate. Reaction R01115. No gene is listed for this step.

C19-Steroid hormone biosynthesis, pregnenolone => testosterone => dihydrotestosterone (module M00976, complete in this genome):
1) Pregnenolone <=> 17alpha-Hydroxypregnenolone. Reaction R03783 (CYP17A1), as in step 1 of module M00977.
2) 17alpha-Hydroxypregnenolone <=> Dehydroepiandrosterone. 17alpha-Hydroxypregnenolone + [Reduced NADPH---hemoprotein reductase] + Oxygen <=> Dehydroepiandrosterone + Acetate + [Oxidized NADPH---hemoprotein reductase] + H2O (R08517, EC 1.14.14.32). Catalysed by steroid 17alpha-monooxygenase / 17alpha-hydroxyprogesterone deacetylase: CYP17A1.
3) Dehydroepiandrosterone <=> Androstenedione. Reaction R01837. No gene is listed for this step.
4) Androstenedione <=> Testosterone. Testosterone + NAD+ <=> Androstenedione + NADH + H+ (R01836, EC 1.1.1.239, 1.1.1.51). Catalysed by aldo-keto reductase family 1 member C3: 105710839; 17beta-estradiol 17-dehydrogenase / 3alpha(17beta)-hydroxysteroid dehydrogenase (NAD+): HSD17B2 (105726627); 17beta-estradiol 17-dehydrogenase / all-trans-retinol dehydrogenase (NAD+) / 3alpha(17beta)-hydroxysteroid dehydrogenase (NAD+): HSD17B6; 17beta-estradiol 17-dehydrogenase / 3alpha(17beta)-hydroxysteroid dehydrogenase (NAD+) / 3-oxoacyl-[acyl-carrier protein] reductase alpha subunit: HSD17B8 (105723573). Alternatively: Testosterone + NADP+ <=> Androstenedione + NADPH + H+ (R01838, EC 1.1.1.51, 1.1.1.64). Catalysed by aldo-keto reductase family 1 member C3: 105710839; testosterone 17beta-dehydrogenase (NADP+): HSD17B3.
5) Testosterone <=> Dihydrotestosterone. Dihydrotestosterone + NADP+ <=> Testosterone + NADPH + H+ (R02497, EC 1.3.1.22). Catalysed by 3-oxo-5-alpha-steroid 4-dehydrogenase 1: SRD5A1; 3-oxo-5-alpha-steroid 4-dehydrogenase 2: SRD5A2 (105733234); 3-oxo-5-alpha-steroid 4-dehydrogenase 3 / polyprenol reductase: SRD5A3 (105709293).

C21-Steroid hormone biosynthesis, progesterone => corticosterone/aldosterone (module M00108, complete in this genome):
1) Progesterone <=> 11-Deoxycorticosterone. Progesterone + [Reduced NADPH---hemoprotein reductase] + Oxygen <=> 11-Deoxycorticosterone + [Oxidized NADPH---hemoprotein reductase] + H2O (R02213, EC 1.14.14.16). Catalysed by steroid 21-monooxygenase: CYP21A2.
2) 11-Deoxycorticosterone <=> Corticosterone. 11-Deoxycorticosterone + 2 Reduced ferredoxin + Oxygen + 2 H+ <=> Corticosterone + 2 Oxidized ferredoxin + H2O (R03851, EC 1.14.15.4). Catalysed by steroid 11beta-monooxygenase: CYP11B1; steroid 11beta-monooxygenase / corticosterone 18-monooxygenase: CYP11B2.
3) Corticosterone <=> 18-Hydroxycorticosterone. Corticosterone + 2 Reduced adrenal ferredoxin + Oxygen + 2 H+ <=> 18-Hydroxycorticosterone + 2 Oxidized adrenal ferredoxin + H2O (R03262, EC 1.14.15.4, 1.14.15.5). Catalysed by steroid 11beta-monooxygenase / corticosterone 18-monooxygenase: CYP11B2.
4) 18-Hydroxycorticosterone <=> Aldosterone. 18-Hydroxycorticosterone + Reduced adrenal ferredoxin + Oxygen <=> Aldosterone + Oxidized adrenal ferredoxin + 2 H2O (R03263, EC 1.14.15.4, 1.14.15.5). Catalysed by steroid 11beta-monooxygenase / corticosterone 18-monooxygenase: CYP11B2.

Thyroid hormone biosynthesis, tyrosine => triiodothyronine/thyroxine (module M00043, complete in this genome):
1) L-Tyrosine <=> 3-Iodo-L-tyrosine. Hydroiodic acid + 3-Iodo-L-tyrosine <=> Iodine + L-Tyrosine (R03539, EC 1.11.1.8). Catalysed by thyroid peroxidase: TPO (110567902).
2) 3-Iodo-L-tyrosine <=> 3,5-Diiodo-L-tyrosine. Hydroiodic acid + 3,5-Diiodo-L-tyrosine <=> 3-Iodo-L-tyrosine + Iodine (R03973, EC 1.11.1.8). Catalysed by thyroid peroxidase: TPO.
3) 3,5-Diiodo-L-tyrosine <=> Triiodothyronine. 3-Iodo-L-tyrosine + 3,5-Diiodo-L-tyrosine + Hydrogen peroxide <=> Triiodothyronine + Dehydroalanine + 2 H2O (R03953, EC 1.11.1.8). Catalysed by thyroid peroxidase: TPO.
4) From the product of step 2: 3,5-Diiodo-L-tyrosine <=> Thyroxine. 2 3,5-Diiodo-L-tyrosine + Hydrogen peroxide <=> Thyroxine + Dehydroalanine + 2 H2O (R03208, EC 1.11.1.8). Catalysed by thyroid peroxidase: TPO.

Methionine degradation (module M00035, complete in this genome):
1) L-Methionine <=> S-Adenosyl-L-methionine. Reaction R00177 (MAT1A, MAT2B, MAT2A), as in step 1 of module M00034.
2) S-Adenosyl-L-methionine <=> S-Adenosyl-L-homocysteine. S-Adenosyl-L-methionine + DNA cytosine <=> S-Adenosyl-L-homocysteine + 5-Methylcytosine in DNA (R04858, EC 2.1.1.37). Catalysed by DNA (cytosine-5)-methyltransferase 1: DNMT1 (105706109), 105724473; DNA (cytosine-5)-methyltransferase 3: DNMT3A (105717888).
3) S-Adenosyl-L-homocysteine <=> L-Homocysteine. S-Adenosyl-L-homocysteine + H2O <=> Adenosine + L-Homocysteine (R00192, EC 3.13.2.1). Catalysed by adenosylhomocysteinase: AHCY (105719214), AHCYL1 (105727910), AHCYL2 (105731992).
4) L-Serine + L-Homocysteine <=> L-Cystathionine. L-Serine + L-Homocysteine <=> L-Cystathionine + H2O (R01290, EC 4.2.1.22). Catalysed by cystathionine beta-synthase: CBS (105713305).

Adenine ribonucleotide biosynthesis, IMP => ADP,ATP (module M00049, complete in this genome):
1) IMP <=> N6-(1,2-Dicarboxyethyl)-AMP. GTP + IMP + L-Aspartate <=> GDP + Orthophosphate + N6-(1,2-Dicarboxyethyl)-AMP (R01135, EC 6.3.4.4). Catalysed by adenylosuccinate synthase: ADSS2 (105711126), ADSS1 (105730082).
2) N6-(1,2-Dicarboxyethyl)-AMP <=> AMP. N6-(1,2-Dicarboxyethyl)-AMP <=> Fumarate + AMP (R01083, EC 4.3.2.2). Catalysed by adenylosuccinate lyase: ADSL.
3) AMP => ADP. ATP + AMP <=> 2 ADP (R00127, EC 2.7.4.3). Catalysed by adenylate kinase: AK2 (105708852), AK5 (105710415), AK4 (105710422), AK8 (105721092), AK1 (105721170), AK7 (105730209), 105733134; adenylate kinase: AK6 (105723938); adenylate/nucleoside-diphosphate kinase: AK9. Alternatively: Nucleoside triphosphate + AMP <=> NDP + ADP (R00333, EC 2.7.4.10). Catalysed by nucleoside-triphosphate--adenylate kinase: AK3 (105718742).
4) ADP <=> ATP. ATP + NDP <=> ADP + Nucleoside triphosphate (R00331, EC 2.7.4.6). Catalysed by nucleoside-diphosphate kinase: 105707911, NME3, NME7, 105718623, 105723042, 105724749, 105724750, NME4, NME6, 105733361, 110567725, 135269100, 135269102; adenylate/nucleoside-diphosphate kinase: AK9.

Inositol phosphate metabolism, PI=> PIP2 => Ins(1,4,5)P3 => Ins(1,3,4,5)P4 (module M00130, complete in this genome):
1) 1-Phosphatidyl-D-myo-inositol <=> 1-Phosphatidyl-1D-myo-inositol 4-phosphate. ATP + 1-Phosphatidyl-D-myo-inositol <=> ADP + 1-Phosphatidyl-1D-myo-inositol 4-phosphate (R03361, EC 2.7.1.67). Catalysed by phosphatidylinositol 4-kinase A: PI4KA (105726916); phosphatidylinositol 4-kinase type 2: PI4K2A (105708226), PI4K2B (105730917); phosphatidylinositol 4-kinase B: PI4KB (105724247).
2) 1-Phosphatidyl-1D-myo-inositol 4-phosphate <=> 1-Phosphatidyl-D-myo-inositol 4,5-bisphosphate. ATP + 1-Phosphatidyl-1D-myo-inositol 4-phosphate <=> ADP + 1-Phosphatidyl-D-myo-inositol 4,5-bisphosphate (R03469, EC 2.7.1.68). Catalysed by 1-phosphatidylinositol-4-phosphate 5-kinase: PIP5K1C (105705843), PIP5K1B (105718061), PIP5K1A (105724243); phosphatidylinositol-4-phosphate 5-kinase-like protein 1: PIP5KL1 (105721166).
3) 1-Phosphatidyl-D-myo-inositol 4,5-bisphosphate <=> D-myo-Inositol 1,4,5-trisphosphate. 1-Phosphatidyl-D-myo-inositol 4,5-bisphosphate + H2O <=> D-myo-Inositol 1,4,5-trisphosphate + 1,2-Diacyl-sn-glycerol (R03435, EC 3.1.4.11). Catalysed by phosphatidylinositol phospholipase C, gamma-1: PLCG1 (105719128); phosphatidylinositol phospholipase C, delta: PLCD3 (105711319), PLCD4 (105712680), PLCD1 (105719558); phosphatidylinositol phospholipase C, beta: PLCB1 (105719088), PLCB4 (105719371), PLCB2 (105724146), PLCB3 (105724477); phosphatidylinositol phospholipase C, gamma-2: PLCG2 (105726497); phosphatidylinositol phospholipase C, epsilon: PLCE1 (105718883); phosphatidylinositol phospholipase C, zeta: PLCZ1 (105713813); phosphatidylinositol phospholipase C, eta: PLCH1 (105713618), PLCH2 (105723088).
4) D-myo-Inositol 1,4,5-trisphosphate <=> 1D-myo-Inositol 1,3,4,5-tetrakisphosphate. ATP + D-myo-Inositol 1,4,5-trisphosphate <=> ADP + 1D-myo-Inositol 1,3,4,5-tetrakisphosphate (R03433, EC 2.7.1.127). Catalysed by 1D-myo-inositol-triphosphate 3-kinase: ITPKB (105722328), ITPKC (105723431), ITPKA (105724107).

Inositol phosphate metabolism, Ins(1,3,4,5)P4 => Ins(1,3,4)P3 => myo-inositol (module M00131, complete in this genome):
1) 1D-myo-Inositol 1,3,4,5-tetrakisphosphate <=> 1D-myo-Inositol 1,3,4-trisphosphate. 1D-myo-Inositol 1,3,4,5-tetrakisphosphate + H2O <=> 1D-myo-Inositol 1,3,4-trisphosphate + Orthophosphate (R03430, EC 3.1.3.56). Catalysed by inositol polyphosphate 5-phosphatase INPP5A: INPP5A (105734611); inositol polyphosphate 5-phosphatase INPP5J/K: INPP5K (105714390), INPP5J (105730268).
2) 1D-myo-Inositol 1,3,4-trisphosphate <=> D-myo-Inositol 3,4-bisphosphate. 1D-myo-Inositol 1,3,4-trisphosphate + H2O <=> D-myo-Inositol 3,4-bisphosphate + Orthophosphate (R03427, EC 3.1.3.57). Catalysed by inositol polyphosphate 1-phosphatase: INPP1 (105725157).
3) D-myo-Inositol 3,4-bisphosphate <=> 1D-myo-Inositol 3-phosphate. D-myo-Inositol 3,4-bisphosphate + H2O <=> 1D-myo-Inositol 3-phosphate + Orthophosphate (R04372, EC 3.1.3.66). Catalysed by inositol polyphosphate-4-phosphatase: INPP4B (105718323), INPP4A (105733443).
4) 1D-myo-Inositol 3-phosphate <=> myo-Inositol. 1D-myo-Inositol 3-phosphate + H2O <=> myo-Inositol + Orthophosphate (R01187, EC 3.1.3.25). Catalysed by myo-inositol-1(or 4)-monophosphatase: IMPA2 (105729362), 105732640.

Glycosaminoglycan biosynthesis, linkage tetrasaccharide (module M00057, complete in this genome):
1) [Protein]-L-serine <=> (Xyl)1 (Ser)1. UDP-D-xylose + [Protein]-L-serine <=> UDP + G00154 (R05925, EC 2.4.2.26). Catalysed by protein xylosyltransferase: XYLT2 (105724726), XYLT1 (105725549).
2) (Xyl)1 (Ser)1 <=> (Gal)1 (Xyl)1 (Ser)1. UDP-D-galactose + G00154 <=> UDP + G00155 (R05926, EC 2.4.1.133). Catalysed by xylosylprotein 4-beta-galactosyltransferase: B4GALT7 (105707138).
3) (Gal)1 (Xyl)1 (Ser)1 <=> (Gal)2 (Xyl)1 (Ser)1. UDP-D-galactose + G00155 <=> UDP + G00156 (R05927, EC 2.4.1.134). Catalysed by galactosylxylosylprotein 3-beta-galactosyltransferase: B3GALT6 (105727766).
4) (Gal)2 (Xyl)1 (Ser)1 <=> (Gal)2 (GlcA)1 (Xyl)1 (Ser)1. UDP-D-glucuronate + G00156 <=> UDP + G00157 (R05928, EC 2.4.1.135). Catalysed by galactosylgalactosylxylosylprotein 3-beta-glucuronosyltransferase 3: B3GAT3 (105718641).

Melatonin biosynthesis, animals, tryptophan => serotonin => melatonin (module M00037, complete in this genome):
1) L-Tryptophan <=> 5-Hydroxy-L-tryptophan. Tetrahydrobiopterin + L-Tryptophan + Oxygen <=> 5-Hydroxy-L-tryptophan + Dihydrobiopterin + H2O (R01814, EC 1.14.16.4). Catalysed by tryptophan 5-monooxygenase: TPH2 (105709404), TPH1 (105720204).
2) 5-Hydroxy-L-tryptophan <=> Serotonin. 5-Hydroxy-L-tryptophan <=> Serotonin + CO2 (R02701, EC 4.1.1.28). Catalysed by aromatic-L-amino-acid/L-tryptophan decarboxylase: DDC.
3) Serotonin <=> N-Acetylserotonin. Acetyl-CoA + Serotonin <=> CoA + N-Acetylserotonin (R02911, EC 2.3.1.87). Catalysed by arylalkylamine N-acetyltransferase: AANAT (105718303).
4) N-Acetylserotonin <=> Melatonin. S-Adenosyl-L-methionine + N-Acetylserotonin <=> S-Adenosyl-L-homocysteine + Melatonin (R03130, EC 2.1.1.4). Catalysed by acetylserotonin O-methyltransferase: ASMT (105730447).

Histidine degradation, histidine => N-formiminoglutamate => glutamate (module M00045, complete in this genome):
1) L-Histidine <=> Urocanate. L-Histidine <=> Urocanate + Ammonia (R01168, EC 4.3.1.3). Catalysed by histidine ammonia-lyase: HAL (105728753).
2) Urocanate <=> 4-Imidazolone-5-propanoate. 4-Imidazolone-5-propanoate <=> Urocanate + H2O (R02914, EC 4.2.1.49). Catalysed by urocanate hydratase: UROC1 (105733413).
3) 4-Imidazolone-5-propanoate <=> N-Formimino-L-glutamate. 4-Imidazolone-5-propanoate + H2O <=> N-Formimino-L-glutamate (R02288, EC 3.5.2.7). Catalysed by imidazolonepropionase: AMDHD1 (105728876).
4) N-Formimino-L-glutamate <=> N-Formyl-L-glutamate. Reaction R02286. No gene is listed for this step.
5) N-Formyl-L-glutamate <=> L-Glutamate. Reaction R00525. No gene is listed for this step.
* Alternative to steps 4-5: N-Formimino-L-glutamate <=> L-Glutamate. 5-Formiminotetrahydrofolate + L-Glutamate <=> Tetrahydrofolate + N-Formimino-L-glutamate (R02287, EC 2.1.2.5). Catalysed by glutamate formiminotransferase / formiminotetrahydrofolate cyclodeaminase: 135271853.

Glycine cleavage system (module M00621, complete in this genome):
1) Glycine + Lipoylprotein <=> [Protein]-S8-aminomethyldihydrolipoyllysine + CO2 (R03425, EC 1.4.4.2). Catalysed by glycine cleavage system P protein (glycine dehydrogenase): GLDC (105716636).
2) [Protein]-S8-aminomethyldihydrolipoyllysine + Tetrahydrofolate <=> Dihydrolipoylprotein + 5,10-Methylenetetrahydrofolate + Ammonia (R04125, EC 2.1.2.10). Catalysed by glycine cleavage system T protein (aminomethyltransferase): AMT (105727694).
3) Dihydrolipoylprotein <=> Lipoylprotein. Dihydrolipoylprotein + NAD+ <=> Lipoylprotein + NADH + H+ (R03815, EC 1.8.1.4). Catalysed by dihydrolipoyl dehydrogenase: DLD.
4) From the substrate of step 2: Glycine + Tetrahydrofolate <=> Ammonia + 5,10-Methylenetetrahydrofolate. Glycine + Tetrahydrofolate + NAD+ <=> 5,10-Methylenetetrahydrofolate + Ammonia + CO2 + NADH + H+ (R01221, EC 1.4.1.27). Catalysed by glycine cleavage system P protein (glycine dehydrogenase): GLDC; dihydrolipoyl dehydrogenase: DLD; glycine cleavage system T protein (aminomethyltransferase): AMT; glycine cleavage system H protein: GCSH (105726503).

Galactose degradation, Leloir pathway, galactose => alpha-D-glucose-1P (module M00632, complete in this genome):
1) D-Galactose <=> alpha-D-Galactose (R10619, EC 5.1.3.3). Catalysed by aldose 1-epimerase: GALM (105733103).
2) alpha-D-Galactose <=> alpha-D-Galactose 1-phosphate. ATP + alpha-D-Galactose <=> ADP + alpha-D-Galactose 1-phosphate (R01092, EC 2.7.1.6). Catalysed by galactokinase: GALK1 (105718117).
3) alpha-D-Galactose 1-phosphate + UDP-glucose <=> UDP-alpha-D-galactose + D-Glucose 1-phosphate. UDP-glucose + alpha-D-Galactose 1-phosphate <=> D-Glucose 1-phosphate + UDP-alpha-D-galactose (R00955, EC 2.7.7.12). Catalysed by UDPglucose--hexose-1-phosphate uridylyltransferase: GALT (105724560).
4) UDP-alpha-D-galactose <=> UDP-glucose. UDP-glucose <=> UDP-alpha-D-galactose (R00291, EC 5.1.3.2). Catalysed by UDP-glucose 4-epimerase: GALE (105708433).

Sulfoglycolipids biosynthesis, ceramide/1-alkyl-2-acylglycerol => sulfatide/seminolipid (module M00067, complete in this genome):
1) N-Acylsphingosine <=> Galactosylceramide. UDP-alpha-D-galactose + N-Acylsphingosine <=> UDP + Galactosylceramide (R01500, EC 2.4.1.47). Catalysed by ceramide galactosyltransferase: UGT8 (105731214).
2) Galactosylceramide <=> Sulfatide. 3'-Phosphoadenylyl sulfate + Galactosylceramide <=> Adenosine 3',5'-bisphosphate + Sulfatide (R04017, EC 2.8.2.11). Catalysed by galactosylceramide sulfotransferase: GAL3ST1 (105730285).
3) New starting compound: 1-Alkyl-2-acylglycerol <=> Galactosyl-1-alkyl-2-acylglycerol. 1-Alkyl-2-acylglycerol + UDP-alpha-D-galactose <=> Galactosyl-1-alkyl-2-acylglycerol + UDP (R10804, EC 2.4.1.47). Catalysed by ceramide galactosyltransferase: UGT8.
4) Galactosyl-1-alkyl-2-acylglycerol <=> Seminolipid. 3'-Phosphoadenylyl sulfate + Galactosyl-1-alkyl-2-acylglycerol <=> Adenosine 3',5'-bisphosphate + Seminolipid (R10805, EC 2.8.2.11). Catalysed by galactosylceramide sulfotransferase: GAL3ST1.

Dermatan sulfate degradation (module M00076, complete in this genome):
1) Dermatan sulfate <=> (GalNAc)2 (GlcA)1 (LIdoA)1 (S)3. Reaction R07820. No gene is listed for this step.
2) (GalNAc)2 (GlcA)1 (LIdoA)1 (S)3 <=> (GalNAc)2 (GlcA)1 (LIdoA)1 (S)2. G13041 + H2O <=> G13042 + Sulfate (R07821, EC 3.1.6.13). Catalysed by iduronate 2-sulfatase: IDS.
3) (GalNAc)2 (GlcA)1 (LIdoA)1 (S)2 <=> (GalNAc)2 (GlcA)1 (S)2. G13042 + H2O <=> G12336 + L-Iduronic acid (R07822, EC 3.2.1.76). Catalysed by L-iduronidase: IDUA.
4) (GalNAc)2 (GlcA)1 (S)2 <=> (GalNAc)2 (GlcA)1 (S)1. G12336 + H2O <=> G13043 + Sulfate (R07823, EC 3.1.6.12). Catalysed by arylsulfatase B: ARSB (105723871).
